Gut microbiome atlas model msp_0305: Streptomycin biosynthesis
Organism: Roseburia sp. CAG:303 (metagenomic species pangenome msp_0305)
7 reactions.
The model file names no subsystems; reactions are grouped by the subsystem or pathway that their identifiers have in BiGG, VMH, KEGG or MetaCyc, so a group may be only a fragment of its pathway.

reaction | equation | compartment | EC | gene rule | PMID
ATP:D-glucose 6-phosphotransferase | ATP + D-Glucose => ADP + D-glucose-6-phosphate | cytosol | 2.7.1.1, 2.7.1.2 | - | -
myo-Inositol:NAD+ 2-oxidoreductase | NADH + H+ + 2-Inosose => NAD + L-Inositol | cytosol | 1.1.1.18 | - | -
1D-myo-Inositol 3-phosphate phosphahydrolase | H2O + Inositol 3-phosphate => Phosphate + H+ + L-Inositol | cytosol | 3.1.3.25 | - | -
dTTP:alpha-D-glucose-1-phosphate thymidylyltransferase | Glucose-1-phosphate + TTP <=> PPi + dTDPglucose | cytosol | 2.7.7.24, 2.7.7.33 | - | -
dTDPglucose 4,6-hydro-lyase | dTDPglucose => H2O + dTDP-4-oxo-6-deoxy-D-glucose | cytosol | 4.2.1.46 | - | -
dTDP-4-dehydro-6-deoxy-D-glucose 3,5-epimerase | dTDP-4-oxo-6-deoxy-D-glucose <=> dTDP-4-oxo-L-rhamnose | cytosol | 5.1.3.13 | - | -
dTDP-6-deoxy-L-mannose:NADP+ 4-oxidoreductase | NADPH + H+ + dTDP-4-oxo-L-rhamnose => NADP + dTDP-rhamnose | cytosol | 1.1.1.133 | - | -